One subsystem of Achromobacter xylosoxidans AC5204_G1324 (cristalzucsd/Achromobacter_xylosoxidans), a genome-scale metabolic model of Achromobacter xylosoxidans: 30 reactions and 72 genes.
The model file names no subsystems; reactions are grouped by the subsystem or pathway that their identifiers have in BiGG, VMH, KEGG or MetaCyc, so a group may be only a fragment of its pathway.

1. Glycerol-3-phosphate dehydrogenase (ubiquinone-8)
   Glycerol 3-phosphate + Ubiquinone-8 -> Dihydroxyacetone phosphate + Ubiquinol-8  (cytoplasm)
   Genes: fig|222.462.peg.6283 or fig|222.462.peg.4804

2. Thioredoxin reductase (NADPH), EC 1.8.1.9, 1.6.4.5
   H+ + Oxidized thioredoxin + NADPH -> NADP+ + Reduced thioredoxin  (cytoplasm)
   Genes: fig|222.462.peg.1439 or fig|222.462.peg.502 or fig|222.462.peg.6264 or fig|222.462.peg.6216

3. Nitrite Reductase (NADH), EC 1.7.1.4, 1.7.1.15
   5 H+ + 3 NADH + Nitrite -> 3 NAD+ + Ammonium + 2 H2O  (cytoplasm)
   Genes: fig|222.462.peg.3199 and fig|222.462.peg.3198

4. NADH dehydrogenase (ubiquinone-8 )
   H+ + Ubiquinone-8 + NADH -> NAD+ + Ubiquinol-8  (cytoplasm)
   Genes: fig|222.462.peg.2976 or (fig|222.462.peg.327 and fig|222.462.peg.326 and fig|222.462.peg.324 and fig|222.462.peg.323 and fig|222.462.peg.322 and fig|222.462.peg.318 and fig|222.462.peg.317 and fig|222.462.peg.316 and fig|222.462.peg.315 and fig|222.462.peg.314 and fig|222.462.peg.313 and fig|222.462.peg.312 and fig|222.462.peg.311)

5. NAD(P) transhydrogenase (periplasm), EC 1.6.1.1
   2 H+ [periplasm] + NADP+ [cytoplasm] + NADH [cytoplasm] -> 2 H+ [cytoplasm] + NAD+ [cytoplasm] + NADPH [cytoplasm]
   Genes: fig|222.462.peg.7380 and fig|222.462.peg.7378

6. ATP synthase (four protons for one ATP) (periplasm), EC 3.6.3.14
   4 H+ [periplasm] + ADP [cytoplasm] + Phosphate [cytoplasm] <-> 3 H+ [cytoplasm] + ATP [cytoplasm] + H2O [cytoplasm]
   Genes: fig|222.462.peg.1426 and fig|222.462.peg.1426 and fig|222.462.peg.1426 and fig|222.462.peg.1423 and fig|222.462.peg.1423 and fig|222.462.peg.1423 and (fig|222.462.peg.1421 or fig|222.462.peg.1421) and fig|222.462.peg.1419

7. Glucose dehydrogenase (ubiquinone-8 as acceptor) (periplasm)
   H2O [periplasm] + D-Glucose [periplasm] + Ubiquinone-8 [cytoplasm] -> H+ [periplasm] + D-Gluconate [periplasm] + Ubiquinol-8 [cytoplasm]
   Genes: fig|222.462.peg.6015

8. Cytochrome oxidase bd (ubiquinol-8: 2 protons) (periplasm)
   2 H+ [cytoplasm] + 0.5 O2 [cytoplasm] + Ubiquinol-8 [cytoplasm] -> 2 H+ [periplasm] + H2O [cytoplasm] + Ubiquinone-8 [cytoplasm]
   Genes: (fig|222.462.peg.629 or fig|222.462.peg.2763 or fig|222.462.peg.2380) and (fig|222.462.peg.628 or fig|222.462.peg.2761 or fig|222.462.peg.2381) and fig|222.462.peg.2382

9. L-Lactate dehydrogenase (ubiquinone), EC 1.1.2.3
   Ubiquinone-8 + L-Lactate -> Ubiquinol-8 + Pyruvate  (cytoplasm)
   Genes: fig|222.462.peg.1901 or fig|222.462.peg.6736 or fig|222.462.peg.5998 or fig|222.462.peg.5042 or fig|222.462.peg.2603 or fig|222.462.peg.2347

10. Pyruvate oxidase
   H2O + Ubiquinone-8 + Pyruvate -> Acetate + Ubiquinol-8 + CO2  (cytoplasm)
   Genes: fig|222.462.peg.3154

11. NADPH Quinone Reductase (Ubiquinone-8)
   H+ + Ubiquinone-8 + NADPH -> Ubiquinol-8 + NADP+  (cytoplasm)
   Genes: fig|222.462.peg.313 or fig|222.462.peg.6238 or fig|222.462.peg.311 or fig|222.462.peg.312

12. Polyphosphate kinase
   ATP + Diphosphate -> Inorganic triphosphate + ADP  (cytoplasm)
   Genes: fig|222.462.peg.3663

13. Polyphosphate kinase
   Phosphate + ATP -> ADP + Diphosphate  (cytoplasm)
   Genes: fig|222.462.peg.3663

14. D-lactate dehydrogenase
   Ubiquinone-8 + D-Lactate -> Ubiquinol-8 + Pyruvate  (cytoplasm)
   Genes: fig|222.462.peg.2863

15. Quinol monooxygenase (Ubiquinol-8)
   2 O2 + Ubiquinol-8 -> 2 H+ + 2 Superoxide anion + Ubiquinone-8  (cytoplasm)

16. Hydrogenase (ubiquinone-8: 2 protons) (periplasm)
   2 H+ [cytoplasm] + Ubiquinone-8 [cytoplasm] + Hydrogen [cytoplasm] -> 2 H+ [periplasm] + Ubiquinol-8 [cytoplasm]
   Genes: fig|222.462.peg.327 or fig|222.462.peg.327

17. Cytochrome oxidase bo3 (ubiquinol-8: 4 protons) (periplasm)
   4 H+ [cytoplasm] + 0.5 O2 [cytoplasm] + Ubiquinol-8 [cytoplasm] -> 4 H+ [periplasm] + H2O [cytoplasm] + Ubiquinone-8 [cytoplasm]
   Genes: (fig|222.462.peg.3312 or fig|222.462.peg.3226) and (fig|222.462.peg.3313 or fig|222.462.peg.3313 or fig|222.462.peg.3227) and (fig|222.462.peg.3310 or fig|222.462.peg.3225) and (fig|222.462.peg.3224 or fig|222.462.peg.3309)

18. Succinate dehydrogenase (irreversible)
   Ubiquinone-8 + Succinate -> Ubiquinol-8 + Fumarate  (cytoplasm)
   Genes: fig|222.462.peg.110 and fig|222.462.peg.109 and fig|222.462.peg.112 and fig|222.462.peg.111 and fig|222.462.peg.108 and fig|222.462.peg.2516

19. NADH dehydrogenase (ubiquinone-8 & 3 protons) (periplasm), EC 1.6.5.3
   4 H+ [cytoplasm] + Ubiquinone-8 [cytoplasm] + NADH [cytoplasm] -> 3 H+ [periplasm] + NAD+ [cytoplasm] + Ubiquinol-8 [cytoplasm]
   Genes: fig|222.462.peg.160

20. Crotonobetaine-CoA Ligase
   Crotonobetaine + ATP + CoA -> ADP + Phosphate + Crotonobetainyl-CoA  (cytoplasm)
   Genes: fig|222.462.peg.5678

21. Carnityl-CoA dehydratse, EC 4.2.1.149
   L-Carnitinyl-CoA <-> H2O + Crotonobetainyl-CoA  (cytoplasm)
   Genes: fig|222.462.peg.785

22. D-Carnitine-CoA Ligase
   ATP + D-Carnitine + CoA -> ADP + Phosphate + D-carnitinyl-CoA  (cytoplasm)
   Genes: fig|222.462.peg.5678

23. Carnitine-CoA racemase, EC 5.1.1
   L-Carnitinyl-CoA <-> D-carnitinyl-CoA  (cytoplasm)
   Genes: fig|222.462.peg.785

24. Carnitine-CoA Ligase
   ATP + L-Carnitine + CoA -> ADP + Phosphate + L-Carnitinyl-CoA  (cytoplasm)
   Genes: fig|222.462.peg.5678

25. Formate dehydrogenase (quinone-8) (periplasm)
   2 H+ [cytoplasm] + Formate [periplasm] + Ubiquinone-8 [cytoplasm] -> H+ [periplasm] + Ubiquinol-8 [cytoplasm] + CO2 [periplasm]
   Genes: fig|222.462.peg.1476 and (fig|222.462.peg.1475 or fig|222.462.peg.1475) and fig|222.462.peg.1474

26. Glycerol-3-phosphate dehydrogenase (demethylmenaquinone-8), EC 1.1.99.5
   Glycerol 3-phosphate + 2-Demethylmenaquinone 8 -> Dihydroxyacetone phosphate + 2-Demethylmenaquinol 8  (cytoplasm)
   Genes: fig|222.462.peg.2398

27. Dimethyl sulfoxide reductase (Demethylmenaquinol 8)
   2-Demethylmenaquinol 8 + Dimethyl sulfoxide -> 2-Demethylmenaquinone 8 + H2O + Dimethyl sulfide  (cytoplasm)
   Genes: fig|222.462.peg.6715 and fig|222.462.peg.6714 and fig|222.462.peg.6710

28. Hydrogenase (Demethylmenaquinone-8: 2 protons) (periplasm), EC 1.18.99.1
   2 H+ [cytoplasm] + 2-Demethylmenaquinone 8 [cytoplasm] + Hydrogen [cytoplasm] -> 2 H+ [periplasm] + 2-Demethylmenaquinol 8 [cytoplasm]
   Genes: fig|222.462.peg.6715

29. Trimethylamine N-oxide reductase (demethylmenaquinol 8) (periplasm)
   H+ [periplasm] + Trimethylamine N-oxide [periplasm] + 2-Demethylmenaquinol 8 [cytoplasm] -> H2O [periplasm] + Trimethylamine [periplasm] + 2-Demethylmenaquinone 8 [cytoplasm]
   Genes: fig|222.462.peg.6718 and fig|222.462.peg.6719

30. Dimethyl sulfoxide reductase (Demethylmenaquinol 8) (periplasm)
   Dimethyl sulfoxide [periplasm] + 2-Demethylmenaquinol 8 [cytoplasm] -> H2O [periplasm] + Dimethyl sulfide [periplasm] + 2-Demethylmenaquinone 8 [cytoplasm]
   Genes: fig|222.462.peg.6719 and fig|222.462.peg.6718

Subsystem: Oxidative Phosphorylation